One subsystem of AGORA2 Mycobacterium abscessus 5S 0817, a genome-scale metabolic model of Mycobacterium abscessus 5S 0817, version 2.01: 15 reactions and 9 genes.
Reactions are grouped by the subsystem they have in other AGORA2 strains.

- Glyceraldehyde 3-phosphate + H+ + Pyruvate → CO2 + 1-deoxy-D-xylulose 5-phosphate in the cytoplasm. 1-deoxy-D-xylulose 5-phosphate synthase (EC 4.1.3.37), encoded by 1001735.3.1761.peg.
- 1-deoxy-D-xylulose 5-phosphate + H+ + NADPH ⇌ 2-C-methyl-D-erythritol 4-phosphate + NADP+ in the cytoplasm. 1-deoxy-D-xylulose reductoisomerase, reversible (EC 1.1.1.267), encoded by HJ75_RS15985 or HJ75_RS15575.
- 2-C-methyl-D-erythritol 4-phosphate + CTP + H+ → 4-(cytidine 5-diphospho)-2-C-methyl-D-erythritol + Diphosphate in the cytoplasm. 2-C-methyl-D-erythritol 4-phosphate cytidylyltransferase (EC 2.7.7.60), encoded by HJ75_RS04410.
- 4-(cytidine 5-diphospho)-2-C-methyl-D-erythritol + ATP → 2-phospho-4-(cytidine 5-diphospho)-2-C-methyl-D-erythritol + ADP + H+ in the cytoplasm. 4-(cytidine 5-diphospho)-2-C-methyl-D-erythritol kinase (EC 2.7.1.148), encoded by HJ75_RS24740.
- 2-phospho-4-(cytidine 5-diphospho)-2-C-methyl-D-erythritol → 2-C-methyl-D-erythritol 2,4-cyclodiphosphate + CMP in the cytoplasm. 2-C-methyl-D-erythritol 2,4-cyclodiphosphate synthase (EC 4.6.1.12), encoded by HJ75_RS04405.
- 2-C-methyl-D-erythritol 2,4-cyclodiphosphate + NADH → 1-hydroxy-2-methyl-2-(E)-butenyl 4-diphosphate + H2O + NAD+ in the cytoplasm. 2C-methyl-D-erythritol 2,4 cyclodiphosphate dehydratase (EC 1.17.7.1), encoded by HJ75_RS15995.
- 1-hydroxy-2-methyl-2-(E)-butenyl 4-diphosphate + H+ + NADH → Dimethylallyl diphosphate + H2O + NAD+ in the cytoplasm. 1-hydroxy-2-methyl-2-(E)-butenyl 4-diphosphate reductase (dmpp) (EC 1.17.1.2), encoded by HJ75_RS24155.
- 1-hydroxy-2-methyl-2-(E)-butenyl 4-diphosphate + H+ + NADPH ⇌ Dimethylallyl diphosphate + H2O + NADP+ in the cytoplasm. 4-hydroxy-3-methylbut-2-enyl diphosphate reductase (NADP), reversible (EC 1.17.1.2), encoded by HJ75_RS24155.
- 1-hydroxy-2-methyl-2-(E)-butenyl 4-diphosphate + H+ + NADH → H2O + Isopentenyl diphosphate + NAD+ in the cytoplasm. 1-hydroxy-2-methyl-2-(E)-butenyl 4-diphosphate reductase (ipdp) (EC 1.17.1.2), encoded by HJ75_RS24155.
- 2-trans,6-trans,10-trans-geranylgeranyl diphosphate(3-) + Isopentenyl diphosphate → all-trans-Pentaprenyl diphosphate + Diphosphate in the cytoplasm. geranylgeranyltranstransferase (EC 2.5.1.81), encoded by HJ75_RS11870.
- Isopentenyl diphosphate + all-trans-Pentaprenyl diphosphate → all-trans-Hexaprenyl diphosphate + Diphosphate in the cytoplasm. trans-pentaprenyltranstransferase (EC 2.5.1.90), encoded by HJ75_RS11870.
- all-trans-Hexaprenyl diphosphate + Isopentenyl diphosphate → all-trans-Heptaprenyl diphosphate + Diphosphate in the cytoplasm. trans-hexaprenyltranstransferase (EC 2.5.1.30), encoded by HJ75_RS11870.
- all-trans-Heptaprenyl diphosphate + Isopentenyl diphosphate → all-trans-Octaprenyl diphosphate + Diphosphate in the cytoplasm. all-trans-Heptaprenyltransferase (EC 2.5.1.90), encoded by HJ75_RS11870.
- Isopentenyl diphosphate + all-trans-Octaprenyl diphosphate → all-trans-Nonaprenyl diphosphate; solanesyl diphosphate + Diphosphate in the cytoplasm. All-trans-Octaprenyltransferase, encoded by HJ75_RS11870.
- 1-hydroxy-2-methyl-2-(E)-butenyl 4-diphosphate + H+ + NADPH → H2O + Isopentenyl diphosphate + NADP+ in the cytoplasm. isopentenyl-diphosphateNAD(P)+ oxidoreductase (EC 1.17.1.2), encoded by HJ75_RS24155.

Genes: HJ75_RS24740, HJ75_RS24155, HJ75_RS15985, HJ75_RS15575, 1001735.3.1761.peg, HJ75_RS11870, HJ75_RS15995, HJ75_RS04405, HJ75_RS04410

Subsystem: Terpenoid backbone biosynthesis